One subsystem of Capsella_grandiflora_SEED_model (dengxiao01/model_contorl), a genome-scale metabolic model of Capsella grandiflora: 4 reactions and 2 genes.
The model file names no subsystems; reactions are grouped by the subsystem or pathway that their identifiers have in BiGG, VMH, KEGG or MetaCyc, so a group may be only a fragment of its pathway.

1. RXN-9241, EC 1.14.3.-
   O2 + 2 H+ + 2-methoxy-6-(all-trans-nonaprenyl)phenol → H2O + 2-methoxy-6-all trans-nonaprenyl-1,4-benzoquinol  (mitochondria_0)
   Genes: unknown gene

2. RXN-9242, EC 2.1.1.201
   S-Adenosyl-L-methionine + 2-methoxy-6-all trans-nonaprenyl-1,4-benzoquinol → S-Adenosyl-homocysteine + H+ + 2-methoxy-3-methyl-6-all-trans-nonaprenyl-1,4-benzoquinol  (mitochondria_0)
   Genes: Cagra.2848s0013.1

3. 3 Demethylubiquinone 9 3 O methyltransferase m0, EC 2.1.1.64
   S-Adenosyl-L-methionine + 3-demethylubiquinol-9 ⇌ S-Adenosyl-homocysteine + H+ + 2,3-dimethoxy-5-methyl-6-[(2E,6E,10E,14E,18E,22E,26E,30E)-3,7,11,15,19,23,27,31,35-nonamethylhexatriaconta-2,6,10,14,18,22,26,30,34-nonaen-1-yl]benzene-1,4-diol  (mitochondria_0)
   Genes: Cagra.3217s0013.1

4. RXN-9243, EC 1.14.-.-
   NADH + O2 + H+ + 2-methoxy-3-methyl-6-all-trans-nonaprenyl-1,4-benzoquinol ⇌ H2O + NAD + 3-demethylubiquinol-9  (mitochondria_0)
   Genes: unknown gene

Genes: Cagra.3217s0013.1, Cagra.2848s0013.1

Subsystem: ubiquinol-9 biosynthesis (prokaryotic)